AGORA2 Streptococcus pneumoniae GA44194: Aminosugar metabolism
Organism: Streptococcus pneumoniae GA44194
14 reactions and 20 genes.

1. N-Acetylneuraminate lyase, EC 4.1.3.3
   N-acetylneuraminate → N-acetyl-D-mannosamine + Pyruvate  (cytosol)
   Genes: SPAR80_RS09375 or SPAR80_RS11080
   Rhea 23299; KEGG R01811; MetaNetX MNXR95296

2. N-Acetyl-D-Mannosamine Kinase, EC 2.7.1.60
   N-acetyl-D-mannosamine + ATP → N-acetyl-D-mannosamine 6-phosphate(2-) + ADP + H+  (cytosol)
   Genes: SPAR80_RS11075 or SPAR80_RS09350 or SPAR80_RS13545
   Rhea 25256; KEGG R02705; MetaNetX MNXR95805

3. N-acetylmannosamine 6-phosphate epimerase, EC 5.1.3.9
   N-acetyl-D-mannosamine 6-phosphate(2-) ⇌ N-acetyl-D-glucosamine 6-phosphate(2-)  (cytosol)
   Genes: SPAR80_RS09380 or SPAR80_RS11115
   MetaNetX MNXR81674

4. N-Acetylglucosamine-6-Phosphate Deacetylase, EC 3.5.1.25
   N-acetyl-D-glucosamine 6-phosphate(2-) + H2O → Acetate + D-Glucosamine 6-phosphate  (cytosol)
   Genes: SPAR80_RS12995
   Rhea 22939; KEGG R02059; MetaNetX MNXR95528

5. Glucosamine-6-Phosphate Deaminase, EC 3.5.99.6
   D-Glucosamine 6-phosphate + H2O → D-Fructose 6-phosphate + Ammonium  (cytosol)
   Genes: SPAR80_RS09975
   Rhea 12175; KEGG R00765; MetaNetX MNXR99905

6. Glutamine-Fructose-6-Phosphate Transaminase, EC 2.6.1.16
   D-Fructose 6-phosphate + L-glutamine → D-Glucosamine 6-phosphate + L-glutamate  (cytosol)
   Genes: 760821.3.244.peg
   MetaNetX MNXR100107

7. UDP-N-acetyl-D-glucosamine 2-epimerase (Hydrolysis), EC 3.2.1.183, 5.1.3.14, 5.1.3.7
   H2O + UDP-N-acetyl-alpha-D-glucosamine(2-) ⇌ N-acetyl-D-mannosamine + H+ + UDP  (cytosol)
   Genes: SPAR80_RS05025
   KEGG R00414; MetaNetX MNXR105025

8. Hexosaminidase, EC 3.2.1.52
   N,N-diacetylchitobiose + H2O ⇌ 2 N-acetyl-D-glucosamine  (cytosol)
   Genes: SPAR80_RS03735
   MetaNetX MNXR5635

9. CMP Sialic Acid Synthase, EC 2.7.7.43
   N-acetylneuraminate + CTP → CMP-N-acetyl-beta-neuraminate(2-) + Diphosphate  (cytosol)
   Genes: SPAR80_RS10080
   MetaNetX MNXR68555

10. UDP-N-Acetylglucosamine Diphosphorylase, EC 2.7.7.23
   N-Acetyl-D-glucosamine 1-phosphate + H+ + UTP → Diphosphate + UDP-N-acetyl-alpha-D-glucosamine(2-)  (cytosol)
   Genes: 760821.3.925_5_4.peg
   MetaNetX MNXR105033

11. UDP-N-acetylglucosamine 2-epimerase, EC 5.1.3.14
   UDP-N-acetyl-alpha-D-glucosamine(2-) ⇌ UDP-N-acetyl-D-mannosamine  (cytosol)
   Genes: SPAR80_RS05025
   MetaNetX MNXR55976

12. beta-1,4-N-acetylmannosaminyltransferase, EC 2.4.1.187
   UDP-N-acetyl-D-mannosamine + Undecaprenyl diphospho N-acetyl-glucosamine ⇌ N-Acetyl-beta-D-mannosaminyl-1,4-N-acetyl-D- glucosaminyldiphosphoundecaprenol + H+ + UDP  (cytosol)
   Genes: SPAR80_RS05000
   MetaNetX MNXR71097

13. UDP-N-Acetylglucosamine 4-Epimerase, EC 5.1.3.7
   UDP-N-acetyl-alpha-D-glucosamine(2-) ⇌ UDP-N-acetyl-D-galactosamine(2-)  (cytosol)
   Genes: SPAR80_RS08205 or SPAR80_RS10795 or SPAR80_RS11920
   MetaNetX MNXR55978

14. UDP-N-acetylglucosamine 1-carboxyvinyltransferase (EC 2.5.1.7)
   Phosphoenolpyruvate + UDP-N-acetyl-alpha-D-glucosamine(2-) ⇌ phosphate + UDP-N-acetyl-3-O-(1-carboxyvinyl)-D-glucosamine  (cytosol)
   Genes: SPAR80_RS08305 or SPAR80_RS12520
   MetaNetX MNXR55980